One subsystem of EMBL GEMs Kosakonia sacchari SP1, a genome-scale metabolic model of Kosakonia sacchari SP1: 47 reactions and 76 genes.
The model file names no subsystems; reactions are grouped by the subsystem or pathway that their identifiers have in BiGG, VMH, KEGG or MetaCyc, so a group may be only a fragment of its pathway.

reaction | equation | compartment | EC | gene rule | PMID
ATP synthase (four protons for one ATP) (periplasm) | ADP [cytosol] + Phosphate [cytosol] + 4 H+ [periplasm] → ATP [cytosol] + 3 H+ [cytosol] + H2O [cytosol] | several | 3.6.3.14 | (atpE and atpB and atpF and atpH and atpA and atpG and atpD and C813_RS46025) or (atpE and atpI and atpB and atpF and atpH and atpA and atpG and atpD and C813_RS46025) | -
Cytochrome oxidase bd (ubiquinol-8: 2 protons) | 2 H+ [cytosol] + 0.5 O2 [cytosol] + Ubiquinol-8 [cytosol] → H2O [cytosol] + Ubiquinone-8 [cytosol] + 2 H+ [extracellular space] | several | - | cydA and cydB | -
Cytochrome oxidase bd (ubiquinol-8: 2 protons) (periplasm) | 2 H+ [cytosol] + 0.5 O2 [cytosol] + Ubiquinol-8 [cytosol] → H2O [cytosol] + Ubiquinone-8 [cytosol] + 2 H+ [periplasm] | several | - | (cydA and cydB) or (cydB and C813_RS34290) | -
Cytochrome oxidase bo3 (ubiquinol-8: 2.5 protons) | 2.5 H+ [cytosol] + 0.5 O2 [cytosol] + Ubiquinol-8 [cytosol] → H2O [cytosol] + Ubiquinone-8 [cytosol] + 2.5 H+ [extracellular space] | several | - | C813_RS40735 and C813_RS40730 and cyoB and cyoA | -
Cytochrome oxidase bo3 (ubiquinol-8: 4 protons) (periplasm) | 4 H+ [cytosol] + 0.5 O2 [cytosol] + Ubiquinol-8 [cytosol] → H2O [cytosol] + Ubiquinone-8 [cytosol] + 4 H+ [periplasm] | several | - | C813_RS40735 and C813_RS40730 and cyoB and cyoA | -
Formate dehydrogenase (quinone-8: 2 protons) | Formate [cytosol] + 3 H+ [cytosol] + Ubiquinone-8 [cytosol] → CO2 [cytosol] + Ubiquinol-8 [cytosol] + 2 H+ [extracellular space] | several | 1.2.2.1 | fdhF or (fdxH and fdnI and fdnG) or (WP_017459688.1 and fdxH and fdoI) | -
Formate dehydrogenase (quinone-8) (periplasm) | 2 H+ [cytosol] + Ubiquinone-8 [cytosol] + Formate [periplasm] → Ubiquinol-8 [cytosol] + CO2 [periplasm] + H+ [periplasm] | several | - | (fdoI and fdnG) or (WP_017456910.1 and fdxH and fdnI) or (WP_017456911.1 and fdxH and fdnI) or (WP_017456911.1 and fdxH and fdoI) or (fdxH and fdnI and fdnG) or (WP_017459688.1 and fdxH and fdoI) or (fdxH and fdoI and fdnG) | -
Formate dehydrogenase (quinone-8) (periplasm) | 2 H+ [cytosol] + Ubiquinone-8 [cytosol] + Formate [periplasm] → CO2 [cytosol] + Ubiquinol-8 [cytosol] + H+ [periplasm] | several | 1.2.2.1 | (WP_017456911.1 and fdxH and fdnI) or (fdxH and fdnI and fdnG) or (WP_017459688.1 and fdxH and fdoI) | -
Glycerol-3-phosphate dehydrogenase (ubiquinone-8) | Glycerol 3-phosphate + Ubiquinone-8 → Dihydroxyacetone phosphate + Ubiquinol-8 | cytosol | - | glpD or (glpA and glpB and glpC) | -
Glycerol-3-phosphate dehydrogenase (demethylmenaquinone-8) | 2-Demethylmenaquinone 8 + Glycerol 3-phosphate → 2-Demethylmenaquinol 8 + Dihydroxyacetone phosphate | cytosol | 1.1.99.5 | glpA and glpB and glpC | -
Glucose dehydrogenase (ubiquinone-8 as acceptor) | Ubiquinone-8 [cytosol] + D-Glucose [extracellular space] + H2O [extracellular space] → Ubiquinol-8 [cytosol] + D-Gluconate [extracellular space] + H+ [extracellular space] | several | - | C813_RS41920 | -
Glucose dehydrogenase (ubiquinone-8 as acceptor) (periplasm) | Ubiquinone-8 [cytosol] + D-Glucose [periplasm] + H2O [periplasm] → Ubiquinol-8 [cytosol] + D-Gluconate [periplasm] + H+ [periplasm] | several | - | C813_RS38420 or C813_RS41920 | -
Hydrogenase (ubiquinone-8: 2 protons) | 2 H+ [cytosol] + H2 [cytosol] + Ubiquinone-8 [cytosol] → Ubiquinol-8 [cytosol] + 2 H+ [extracellular space] | several | - | (hybO and hybC) or (hycC and hycE and C813_RS27970 and C813_RS27975 and C813_RS27950 and C813_RS27960) | -
Hydrogenase (ubiquinone-8: 2 protons) (periplasm) | 2 H+ [cytosol] + H2 [cytosol] + Ubiquinone-8 [cytosol] → Ubiquinol-8 [cytosol] + 2 H+ [periplasm] | several | - | (hybO and hybC) or (hybO and hybB and hybC and WP_025263834.1) or (hycC and hycE and C813_RS27970 and C813_RS27975 and C813_RS27950 and C813_RS27960) or (hycC and C813_RS27970 and C813_RS27975 and C813_RS27950 and C813_RS27960 and C813_RS29455) | -
Hydrogenase (Demethylmenaquinone-8: 2 protons) | 2-Demethylmenaquinone 8 [cytosol] + 2 H+ [cytosol] + H2 [cytosol] → 2-Demethylmenaquinol 8 [cytosol] + 2 H+ [extracellular space] | several | 1.18.99.1 | hybO and hybC | -
Hydrogenase (Demethylmenaquinone-8: 2 protons) (periplasm) | 2-Demethylmenaquinone 8 [cytosol] + 2 H+ [cytosol] + H2 [cytosol] → 2-Demethylmenaquinol 8 [cytosol] + 2 H+ [periplasm] | several | 1.18.99.1 | (hybO and hybC) or (hybO and hybB and hybC and WP_025263834.1) | -
D-lactate dehydrogenase | D-Lactate + Ubiquinone-8 → Pyruvate + Ubiquinol-8 | cytosol | - | dld | -
Pyruvate oxidase | H2O + Pyruvate + Ubiquinone-8 → Acetate + CO2 + Ubiquinol-8 | cytosol | - | poxB or WP_017456798.1 | -
L-Lactate dehydrogenase (ubiquinone) | L-Lactate + Ubiquinone-8 → Pyruvate + Ubiquinol-8 | cytosol | 1.1.2.3 | lldD or (C813_RS37300 and C813_RS37295 and C813_RS37290) | -
NADH dehydrogenase (ubiquinone-8 ) | H+ + NADH + Ubiquinone-8 → NAD+ + Ubiquinol-8 | cytosol | - | C813_RS36565 | -
NADH dehydrogenase (demethylmenaquinone-8 & 0 protons) | 2-Demethylmenaquinone 8 + H+ + NADH → 2-Demethylmenaquinol 8 + NAD+ | cytosol | - | C813_RS36565 | -
NADPH Quinone Reductase (Ubiquinone-8) | H+ + NADPH + Ubiquinone-8 → NADP+ + Ubiquinol-8 | cytosol | - | C813_RS26205 or C813_RS42880 or C813_RS43375 or C813_RS44455 | -
NADPH Quinone Reductase (2-Demethylmenaquinone-8) | 2-Demethylmenaquinone 8 + H+ + NADPH → 2-Demethylmenaquinol 8 + NADP+ | cytosol | - | C813_RS26205 or C813_RS42880 | -
NAD transhydrogenase | NAD+ + NADPH → NADH + NADP+ | cytosol | 1.6.1.3 | sthA or (pntA and pntB) | -
Nitrate reductase (Ubiquinol-8) | 2 H+ [cytosol] + Nitrate [cytosol] + Ubiquinol-8 [cytosol] → H2O [cytosol] + Nitrite [cytosol] + Ubiquinone-8 [cytosol] + 2 H+ [extracellular space] | several | - | C813_RS33450 and narH and narJ and narI | -
Nitrite Reductase (NADH) | 5 H+ + 3 NADH + Nitrite → 2 H2O + 3 NAD+ + Ammonium | cytosol | 1.7.1.4 | (nirD and nirB) or (nirD and nirB) | -
Nitrate reductase (Ubiquinol-8) (periplasm) | 2 H+ [cytosol] + Nitrate [cytosol] + Ubiquinol-8 [cytosol] → H2O [cytosol] + Nitrite [cytosol] + Ubiquinone-8 [cytosol] + 2 H+ [periplasm] | several | - | C813_RS33450 and narH and narJ and narI | -
QRr | H+ + NADPH + Ubiquinone → NADP+ + Ubiquinol | cytosol | - | WP_017456362.1 | -
Succinate dehyrdogenase | FADH2 + Ubiquinone-8 → FAD + Ubiquinol-8 | cytosol | - | sdhD and sdhA and C813_RS39080 and WP_086872135.1 | -
NAD(P) transhydrogenase | NADH [cytosol] + NADP+ [cytosol] + 2 H+ [extracellular space] → 2 H+ [cytosol] + NAD+ [cytosol] + NADPH [cytosol] | several | 1.6.1.1 | pntA and pntB | -
NAD(P) transhydrogenase (periplasm) | NADH [cytosol] + NADP+ [cytosol] + 2 H+ [periplasm] → 2 H+ [cytosol] + NAD+ [cytosol] + NADPH [cytosol] | several | 1.6.1.1 | pntA and pntB | -
Thioredoxin reductase (NADPH) | H+ + NADPH + Oxidized thioredoxin → NADP+ + Reduced thioredoxin | cytosol | 1.8.1.9 | ahpF or trxB or trxC or (trxB and trxC) or (trxB and trxA) | -
Dimethyl sulfoxide reductase (Menaquinol 8) (periplasm) | Menaquinol 8 [cytosol] + Dimethyl sulfoxide [periplasm] → Menaquinone 8 [cytosol] + Dimethyl sulfide [periplasm] + H2O [periplasm] | several | - | - | -
Formate Dehydrogenase (menaquinone-8: 2 protons) | Formate [cytosol] + 3 H+ [cytosol] + Menaquinone 8 [cytosol] → CO2 [cytosol] + Menaquinol 8 [cytosol] + 2 H+ [extracellular space] | several | 1.2.2.1 | (fdxH and fdnI and fdnG) or (WP_017459688.1 and fdxH and fdoI) | -
Nitrate reductase (Menaquinol-8) | 2 H+ [cytosol] + Menaquinol 8 [cytosol] + Nitrate [cytosol] → H2O [cytosol] + Menaquinone 8 [cytosol] + Nitrite [cytosol] + 2 H+ [extracellular space] | several | - | C813_RS33450 and narH and narJ and narI | -
Formate Dehydrogenase (menaquinone-8) (periplasm) | 2 H+ [cytosol] + Menaquinone 8 [cytosol] + Formate [periplasm] → Menaquinol 8 [cytosol] + CO2 [periplasm] + H+ [periplasm] | several | - | (WP_017456910.1 and fdxH and fdnI) or (WP_017456911.1 and fdxH and fdnI) or (WP_017456911.1 and fdxH and fdoI) or (fdxH and fdnI and fdnG) or (WP_017459688.1 and fdxH and fdoI) or (fdxH and fdoI and fdnG) | -
Nitrate reductase (Menaquinol-8) (periplasm) | 2 H+ [cytosol] + Menaquinol 8 [cytosol] + Nitrate [cytosol] → H2O [cytosol] + Menaquinone 8 [cytosol] + Nitrite [cytosol] + 2 H+ [periplasm] | several | - | C813_RS33450 and narH and narJ and narI | -
Formate Dehydrogenase (menaquinone-8) (periplasm) | 2 H+ [cytosol] + Menaquinone 8 [cytosol] + Formate [periplasm] → CO2 [cytosol] + Menaquinol 8 [cytosol] + H+ [periplasm] | several | 1.2.2.1 | (WP_017456911.1 and fdxH and fdnI) or (fdxH and fdnI and fdnG) or (WP_017459688.1 and fdxH and fdoI) | -
Tetrathionate Dehydrogenase menaquinone 8  periplasm | Menaquinol 8 [cytosol] + Tetrathionate [periplasm] → Menaquinone 8 [cytosol] + 2 H+ [periplasm] + 2 Thiosulfate [periplasm] | several | - | - | -
Glycerol-3-phosphate dehydrogenase (menaquinone-8) | Glycerol 3-phosphate + Menaquinone 8 → Dihydroxyacetone phosphate + Menaquinol 8 | cytosol | - | glpA and glpB and glpC | -
Trimethylamine N-oxide reductase (menaquinol 8) (periplasm) | Menaquinol 8 [cytosol] + H+ [periplasm] + Trimethylamine N-oxide [periplasm] → Menaquinone 8 [cytosol] + H2O [periplasm] + Trimethylamine [periplasm] | several | - | - | -
Hydrogenase (menaquinone8: 2 protons) (periplasm) | 2 H+ [cytosol] + H2 [cytosol] + Menaquinone 8 [cytosol] → Menaquinol 8 [cytosol] + 2 H+ [periplasm] | several | - | (hybO and hybC) or (hybO and hybB and hybC and WP_025263834.1) | -
L-Lactate dehydrogenase (menaquinone) | L-Lactate + Menaquinone 8 → Menaquinol 8 + Pyruvate | cytosol | 1.1.2.3 | lldD or (C813_RS37300 and C813_RS37295 and C813_RS37290) | -
NADH dehydrogenase (menaquinone-8 & 0 protons) | H+ + Menaquinone 8 + NADH → Menaquinol 8 + NAD+ | cytosol | - | wrbA or C813_RS36565 | -
NADPH Quinone Reductase (Menaquinone-8) | H+ + Menaquinone 8 + NADPH → Menaquinol 8 + NADP+ | cytosol | - | wrbA or C813_RS26205 or C813_RS42880 | -
Fumarate reductase | Fumarate + Ubiquinol-8 → Ubiquinone-8 + Succinate | cytosol | - | frdA and C813_RS43760 and frdC and frdD | -
Succinate dehydrogenase (irreversible) | Ubiquinone-8 + Succinate → Fumarate + Ubiquinol-8 | cytosol | - | sdhD and sdhA and C813_RS39080 and WP_086872135.1 | -

Genes: atpE, atpB, atpF, atpH, atpA, atpG, atpD, C813_RS46025, atpI, cydA, cydB, C813_RS34290, C813_RS40735, C813_RS40730, cyoB, cyoA, fdhF, fdxH, fdnI, fdnG, WP_017459688.1, fdoI, WP_017456910.1, WP_017456911.1, frdA, C813_RS43760, frdC, frdD, glpD, glpA, glpB, glpC, C813_RS41920, C813_RS38420, hybO, hybC, hycC, hycE, C813_RS27970, C813_RS27975, C813_RS27950, C813_RS27960, hybB, WP_025263834.1, C813_RS29455, dld, lldD, C813_RS37300, C813_RS37295, C813_RS37290, wrbA, C813_RS36565, C813_RS26205, C813_RS42880, C813_RS43375, C813_RS44455, sthA, pntA, pntB, C813_RS33450, narH, narJ, narI, nirD, nirB, poxB, WP_017456798.1, WP_017456362.1, sdhD, sdhA, C813_RS39080, WP_086872135.1, ahpF, trxB, trxC, trxA

Subsystem: Oxidative Phosphorylation